Alanine, aspartate and glutamate metabolism in an organism or community that the file does not name
Subsystem of model_spneumoniaeR6 (BioSystemsUM/biomeneco), a genome-scale metabolic model of an organism or community that the file does not name. It holds 15 reactions and 16 genes.

reaction | equation | compartment | EC | gene rule | PMID
R00248_C3_in: 2-Oxoglutarate+NH3+NADPH+H+=>L-Glutamate+NADP++H2O | 2-Oxoglutarate + H+ + NH3 + NADPH => H2O + NADP+ + L-Glutamate | inlasmic | 1.4.1.13, 1.4.1.3, 1.4.1.4 | gdhA | -
R00258_C3_in: L-Alanine+2-Oxoglutarate<=>Pyruvate+L-Glutamate | 2-Oxoglutarate + L-Alanine <=> Pyruvate + L-Glutamate | inlasmic | 2.6.1.2 | aspC | -
R00355_C3_in: Oxaloacetate+L-Glutamate=>L-Aspartate+2-Oxoglutarate | Oxaloacetate + L-Glutamate => 2-Oxoglutarate + L-Aspartate | inlasmic | 2.6.1.1 | spr1404 or aspC or aspB | -
R01954_C3_in: ATP+L-Citrulline+L-Aspartate=>AMP+Diphosphate+N-(L-Arginino)succinate | L-Citrulline + L-Aspartate + ATP => AMP + N-(L-Arginino)succinate + Diphosphate | inlasmic | 6.3.4.5 | argG | -
R01086_C3_in: N-(L-Arginino)succinate=>Fumarate+L-Arginine | N-(L-Arginino)succinate => L-Arginine + Fumarate | inlasmic | 4.3.2.1 | argH | -
R01135_C3_in: GTP+IMP+L-Aspartate=>GDP+Orthophosphate+N6-(1,2-Dicarboxyethyl)-AMP | L-Aspartate + GTP + IMP => N6-(1,2-Dicarboxyethyl)-AMP + Orthophosphate + GDP | inlasmic | 6.3.4.4 | purA | -
R01083_C3_in: N6-(1,2-Dicarboxyethyl)-AMP=>Fumarate+AMP | N6-(1,2-Dicarboxyethyl)-AMP => AMP + Fumarate | inlasmic | 4.3.2.2 | purB | -
R01397_C3_in: Carbamoylphosphate+L-Aspartate=>Orthophosphate+N-Carbamoyl-L-aspartate | L-Aspartate + Carbamoyl phosphate => N-Carbamoyl-L-aspartate + Orthophosphate | inlasmic | 2.1.3.2 | carB | -
R00483_C3_in: ATP+L-Aspartate+NH3=>AMP+Diphosphate+L-Asparagine | L-Aspartate + NH3 + ATP => AMP + L-Asparagine + Diphosphate | inlasmic | 6.3.1.1, 6.3.5.4 | asnA | -
R00485_C3_in: L-Asparagine+H2O=>L-Aspartate+NH3 | H2O + L-Asparagine => L-Aspartate + NH3 | inlasmic | 3.5.1.1, 3.5.1.38, 3.5.5.4 | ansB | -
R00253_C3_in: ATP+L-Glutamate+NH3=>ADP+Orthophosphate+L-Glutamine | NH3 + ATP + L-Glutamate => L-Glutamine + Orthophosphate + ADP | inlasmic | 6.3.1.2 | glnA | -
R01072_C3_in: L-Glutamine+5-Phospho-alpha-D-ribose1-diphosphate+H2O=>5-Phosphoribosylamine+Diphosphate+L-Glutamate | H2O + 5-Phospho-alpha-D-ribose 1-diphosphate + L-Glutamine => 5-Phosphoribosylamine + L-Glutamate + Diphosphate | inlasmic | 2.4.2.14 | purF | -
R00256_C3_in: L-Glutamate+NH3=>L-Glutamine+H2O | NH3 + L-Glutamate => H2O + L-Glutamine | inlasmic | 1.4.1.13, 1.4.7.1, 3.5.1.2, 3.5.1.38, 6.3.5.4, 6.3.5.5 | spr0789 or carA or carB | -
R00768_C3_in: L-Glutamine+beta-D-Fructose6-phosphate=>L-Glutamate+D-Glucosamine6-phosphate | beta-D-Fructose 6-phosphate + L-Glutamine => D-Glucosamine 6-phosphate + L-Glutamate | inlasmic | 2.6.1.16 | glmS | -
R00575_C3_in: 2ATP+L-Glutamine+HCO3-+H2O+H+=>2ADP+Orthophosphate+L-Glutamate+Carbamoylphosphate | H2O + H+ + 2 ATP + L-Glutamine + HCO3- => Orthophosphate + 2 ADP + Carbamoyl phosphate + L-Glutamate | inlasmic | 6.3.5.5 | (carB and carA) or carB | -